Phenylalanine metabolism in Saccharomyces cerevisiae S288C
Subsystem of The Consensus Genome-Scale Metabolic Model of Yeast (hongzhonglu/digital_cell_course), a genome-scale metabolic model of Saccharomyces cerevisiae S288C. It holds 8 reactions and 12 genes.

1. aldehyde dehydrogenase (2-phenylethanol, NAD) (r_0170), EC 1.1.1.1
   H+ + NADH + phenylacetaldehyde -> 2-phenylethanol + NAD  (mitochondrion)
   Genes: ADH4 or ADH3
   Evidence: PMID 12499363

2. phenylpyruvate decarboxylase (r_0854), EC 4.1.1.43
   H+ + keto-phenylpyruvate -> CO2 + phenylacetaldehyde  (cytoplasm)
   Genes: ARO10
   Evidence: PMID 12902239
   Note: MetaNetX ID curated (PR #220)

3. aldehyde dehydrogenase (2-phenylethanol, NAD) (r_0169), EC 1.1.1.-, 1.1.1.1, 1.1.1.284
   H+ + NADH + phenylacetaldehyde -> 2-phenylethanol + NAD  (cytoplasm)
   Genes: ADH5 or SFA1 or ADH1
   Evidence: PMID 12702265

4. aldehyde dehydrogenase (2-phenylethanol, NADP) (r_0171), EC 1.1.1.2
   H+ + NADPH + phenylacetaldehyde -> 2-phenylethanol + NADP(+)  (cytoplasm)
   Genes: ADH7 or ADH6
   Evidence: PMID 11742541, 12423374

5. aldehyde dehydrogenase (phenylacetaldehyde, NAD) (r_0185), EC 1.2.1.3
   H2O + NAD + phenylacetaldehyde -> 2 H+ + NADH + phenylacetic acid  (cytoplasm)
   Genes: ALD3 or ALD2
   Evidence: PMID 8801420

6. R06790 (r_4568)
   H+ + phenylacetic acid -> 4-hydroxyphenyl acetate  (cytoplasm)
   Note: metabolites observed in metabolomics data (PR #156) | MetaNetX ID curated (PR #220)

7. D-amino-acid N-acetyltransferase HPA3 (DNT) (EC 2.3.1.36) (EC 2.3.1.48) (Histone and other protein acetyltransferase 3) (r_4340)
   acetyl-CoA + [protein]-L-lysine <-> CoA + H+ + [protein]-N(6)-acetyl-L-lysine  (cytoplasm)
   Genes: HPA3
   Note: added after new annotation (PR #142)

8. D-phenylalanine N-acetyltransferase (r_4751), EC 2.3.1.36
   acetyl-CoA + D-phenylalanine -> CoA + N-acetyl-D-phenylalanine  (cytoplasm)
   Genes: HPA3 or HPA2
   Note: New rxns from databases curation (PR #304)

Genes: ADH5, SFA1, ADH1, ADH4, ADH3, ADH7, ADH6, ALD3, ALD2, ARO10, HPA3, HPA2